Metabolic pathways - Herbaspirillum rubrisubalbicans (part 4 of 8)
KEGG pathway hrb01100
Organism: Herbaspirillum rubrisubalbicans (Prokaryotes > Bacteria > Betaproteobacteria > Herbaspirillum)
Projected from a reference pathway through KEGG orthologs, so not all of it need apply to this organism.

[Pentose phosphate pathway (Pentose phosphate cycle) (module M00004, partly present)]
(1) beta-D-Glucose 6-phosphate <=> D-Glucono-1,5-lactone 6-phosphate. Reaction R02736 (zwf), as in step 1 of module M00008. Alternatively: beta-D-Glucose 6-phosphate + NAD+ <=> D-Glucono-1,5-lactone 6-phosphate + NADH + H+ (R10907, EC 1.1.1.363). Catalysed by glucose-6-phosphate 1-dehydrogenase: zwf.
(2) D-Glucono-1,5-lactone 6-phosphate <=> 6-Phospho-D-gluconate. Reaction R02035 (Hrubri_3169), as in step 2 of module M00008.
(3) 6-Phospho-D-gluconate <=> D-Ribulose 5-phosphate. Reaction R01528 or R10221. No gene is listed for this step.
(4) D-Ribulose 5-phosphate <=> D-Xylulose 5-phosphate. Reaction R01529 (rpe), as in step 4 of module M00007.
(5) From the product of step 3: D-Ribulose 5-phosphate <=> D-Ribose 5-phosphate. Reaction R01056 (rpiA, Hrubri_0904), as in step 5 of module M00007.
(6) D-Ribose 5-phosphate + D-Xylulose 5-phosphate <=> Sedoheptulose 7-phosphate + D-Glyceraldehyde 3-phosphate. Reaction R01641 (tktA, tktB, tktA2), as in step 3 of module M00007.
(7) Sedoheptulose 7-phosphate + D-Glyceraldehyde 3-phosphate <=> D-Erythrose 4-phosphate + D-Fructose 6-phosphate. Reaction R08575 (talB), as in step 2 of module M00007.
(8) D-Erythrose 4-phosphate + D-Xylulose 5-phosphate <=> D-Fructose 6-phosphate + D-Glyceraldehyde 3-phosphate. Reaction R01067 (tktA, tktB, tktA2), as in step 1 of module M00007.
(9) D-Fructose 6-phosphate <=> alpha-D-Glucose 6-phosphate. alpha-D-Glucose 6-phosphate <=> D-Fructose 6-phosphate (R13199, EC 5.3.1.9). Catalysed by glucose-6-phosphate isomerase: pgi (Hrubri_0909), pgi (Hrubri_2141).
(10) alpha-D-Glucose 6-phosphate <=> beta-D-Glucose 6-phosphate (R02739, EC 5.1.3.15, 5.3.1.9). Catalysed by glucose-6-phosphate 1-epimerase: Hrubri_1321; glucose-6-phosphate isomerase: pgi.

[KDO2-lipid A biosynthesis, Raetz pathway, LpxL-LpxM type (module M00060, partly present)]
(1) UDP-N-acetyl-alpha-D-glucosamine <=> UDP-3-O-(3-hydroxytetradecanoyl)-N-acetylglucosamine. (3R)-3-Hydroxytetradecanoyl-[acyl-carrier protein] + UDP-N-acetyl-alpha-D-glucosamine <=> Acyl-carrier protein + UDP-3-O-(3-hydroxytetradecanoyl)-N-acetylglucosamine (R04567, EC 2.3.1.129). Catalysed by UDP-N-acetylglucosamine acyltransferase: lpxA (Hrubri_2071).
(2) UDP-3-O-(3-hydroxytetradecanoyl)-N-acetylglucosamine <=> UDP-3-O-(3-hydroxytetradecanoyl)-D-glucosamine. UDP-3-O-(3-hydroxytetradecanoyl)-N-acetylglucosamine + H2O <=> UDP-3-O-(3-hydroxytetradecanoyl)-D-glucosamine + Acetate (R04587, EC 3.5.1.108). Catalysed by UDP-3-O-[3-hydroxymyristoyl] N-acetylglucosamine deacetylase: lpxC (Hrubri_0318).
(3) UDP-3-O-(3-hydroxytetradecanoyl)-D-glucosamine <=> UDP-2,3-bis(3-hydroxytetradecanoyl)glucosamine. UDP-3-O-(3-hydroxytetradecanoyl)-D-glucosamine + (3R)-3-Hydroxytetradecanoyl-[acyl-carrier protein] <=> UDP-2,3-bis(3-hydroxytetradecanoyl)glucosamine + Acyl-carrier protein (R04550, EC 2.3.1.191). Catalysed by UDP-3-O-[3-hydroxymyristoyl] glucosamine N-acyltransferase: lpxD (Hrubri_2069).
(4) UDP-2,3-bis(3-hydroxytetradecanoyl)glucosamine <=> Lipid X. UDP-2,3-bis(3-hydroxytetradecanoyl)glucosamine + H2O <=> UMP + Lipid X (R04549, EC 3.6.1.54). Catalysed by UDP-2,3-diacylglucosamine hydrolase: Hrubri_1746.
(5) UDP-2,3-bis(3-hydroxytetradecanoyl)glucosamine + Lipid X <=> Lipid A disaccharide. UDP-2,3-bis(3-hydroxytetradecanoyl)glucosamine + Lipid X <=> UDP + Lipid A disaccharide (R04606, EC 2.4.1.182). Catalysed by lipid-A-disaccharide synthase: lpxB (Hrubri_2072).
(6) Lipid A disaccharide <=> 2,3,2'3'-Tetrakis(3-hydroxytetradecanoyl)-D-glucosaminyl-1,6-beta-D-glucosamine 1,4'-bisphosphate. ATP + Lipid A disaccharide <=> ADP + 2,3,2'3'-Tetrakis(3-hydroxytetradecanoyl)-D-glucosaminyl-1,6-beta-D-glucosamine 1,4'-bisphosphate (R04657, EC 2.7.1.130). Catalysed by tetraacyldisaccharide 4'-kinase: Hrubri_0976.
(7) 2,3,2'3'-Tetrakis(3-hydroxytetradecanoyl)-D-glucosaminyl-1,6-beta-D-glucosamine 1,4'-bisphosphate <=> 3-Deoxy-D-manno-octulosonyl-lipid IV(A). 2,3,2'3'-Tetrakis(3-hydroxytetradecanoyl)-D-glucosaminyl-1,6-beta-D-glucosamine 1,4'-bisphosphate + CMP-3-deoxy-D-manno-octulosonate <=> 3-Deoxy-D-manno-octulosonyl-lipid IV(A) + CMP (R04658, EC 2.4.99.12). Catalysed by 3-deoxy-D-manno-octulosonic-acid transferase: kdtA (Hrubri_0473).
(8) 3-Deoxy-D-manno-octulosonyl-lipid IV(A) <=> KDO2-lipid IVA. 3-Deoxy-D-manno-octulosonyl-lipid IV(A) + CMP-3-deoxy-D-manno-octulosonate <=> KDO2-lipid IVA + CMP (R05074, EC 2.4.99.13). Catalysed by 3-deoxy-D-manno-octulosonic-acid transferase: kdtA.
(9) KDO2-lipid IVA <=> Lauroyl-KDO2-lipid IV(A). Dodecanoyl-[acyl-carrier protein] + KDO2-lipid IVA <=> Lauroyl-KDO2-lipid IV(A) + Acyl-carrier protein (R05146, EC 2.3.1.241). Catalysed by Kdo2-lipid IVA lauroyltransferase/acyltransferase: htrB (Hrubri_4214), htrB (Hrubri_4215).
(10) Lauroyl-KDO2-lipid IV(A) <=> KDO2-lipid A. Reaction R05075. No gene is listed for this step.

[Methionine biosynthesis, aspartate => homoserine => methionine (module M00017, partly present)]
(1) L-Aspartate <=> 4-Phospho-L-aspartate. Reaction R00480 (lysC), as in step 1 of module M00016.
(2) 4-Phospho-L-aspartate <=> L-Aspartate 4-semialdehyde. Reaction R02291 (asd), as in step 2 of module M00016.
(3) L-Aspartate 4-semialdehyde <=> L-Homoserine. Reaction R01773 (thrA), as in step 3 of module M00018. Alternatively: Reaction R01775 (thrA), as in step 3 of module M00018.
(4) L-Homoserine <=> O-Succinyl-L-homoserine. Succinyl-CoA + L-Homoserine <=> CoA + O-Succinyl-L-homoserine (R01777, EC 2.3.1.46). Catalysed by homoserine O-acetyltransferase/O-succinyltransferase: metX (Hrubri_0105), metX (Hrubri_0868).
(5) O-Succinyl-L-homoserine <=> L-Cystathionine. Reaction R03260. No gene is listed for this step.
(6) From the product of step 3: L-Homoserine <=> O-Phospho-L-homoserine. Reaction R01771 (thrB), as in step 4 of module M00018.
(7) O-Phospho-L-homoserine <=> L-Cystathionine. Reaction R13363. No gene is listed for this step.
(8) L-Cystathionine <=> L-Homocysteine. L-Cystathionine + H2O <=> L-Homocysteine + Ammonia + Pyruvate (R01286, EC 4.4.1.13). Catalysed by cysteine-S-conjugate beta-lyase: metC (Hrubri_3015).
(9) L-Homocysteine <=> L-Methionine. 5-Methyltetrahydrofolate + L-Homocysteine <=> Tetrahydrofolate + L-Methionine (R00946, EC 2.1.1.13). Catalysed by 5-methyltetrahydrofolate--homocysteine methyltransferase: metH (Hrubri_4277). Alternatively: 5-Methyltetrahydropteroyltri-L-glutamate + L-Homocysteine <=> Tetrahydropteroyltri-L-glutamate + L-Methionine (R04405, EC 2.1.1.14). Catalysed by 5-methyltetrahydropteroyltriglutamate--homocysteine methyltransferase: Hrubri_4507.

[Reductive citrate cycle (Arnon-Buchanan cycle) (module M00173, partly present)]
(1) Acetyl-CoA <=> Pyruvate. Reaction R01196 or R10866. No gene is listed for this step.
(2) Pyruvate <=> Phosphoenolpyruvate. ATP + Pyruvate + H2O <=> AMP + Phosphoenolpyruvate + Orthophosphate (R00199, EC 2.7.9.2). Catalysed by pyruvate, water dikinase: ppsA (Hrubri_2077).
(3) Phosphoenolpyruvate <=> Oxaloacetate. Orthophosphate + Oxaloacetate <=> H2O + Phosphoenolpyruvate + CO2 (R00345, EC 4.1.1.31). Catalysed by phosphoenolpyruvate carboxylase: ppc (Hrubri_2948).
(4) Oxaloacetate <=> (S)-Malate. Reaction R00342 (mdh), as in step 10 of module M00009.
(5) (S)-Malate <=> Fumarate. Reaction R01082 (fumA, fumC), as in step 9 of module M00009.
(6) Fumarate <=> Succinate. Reaction R02164 (sdhA, sdhB, sdhC, Hrubri_2998), as in step 8 of module M00009.
(7) Succinate <=> Succinyl-CoA. Reaction R00405 (sucD, sucC), as in step 7 of module M00009.
(8) Succinyl-CoA <=> 2-Oxoglutarate. Reaction R01197. No gene is listed for this step.
(9) 2-Oxoglutarate <=> Isocitrate. Reaction R00267 (icd), as in step 3 of module M00009.
(10) Isocitrate <=> cis-Aconitate. Reaction R01900 (acnA), as in step 2 of module M00009.
(11) cis-Aconitate <=> Citrate. Reaction R01325 (acnA), as in step 2 of module M00009.
(12) Citrate <=> (3S)-Citryl-CoA. Reaction R01322. No gene is listed for this step.
(13) (3S)-Citryl-CoA <=> Oxaloacetate + Acetyl-CoA. Reaction R00354. No gene is listed for this step.

[Pimeloyl-ACP biosynthesis, BioC-BioH pathway, malonyl-ACP => pimeloyl-ACP (module M00572, partly present)]
(1) Malonyl-[acyl-carrier protein] <=> Malonyl-[acp] methyl ester. S-Adenosyl-L-methionine + Malonyl-[acyl-carrier protein] <=> S-Adenosyl-L-homocysteine + Malonyl-[acp] methyl ester (R09543, EC 2.1.1.197). Catalysed by malonyl-CoA O-methyltransferase: Hrubri_4096.
(2) Malonyl-[acp] methyl ester <=> 3-Ketoglutaryl-[acp] methyl ester. Malonyl-[acp] methyl ester + Malonyl-[acyl-carrier protein] <=> 3-Ketoglutaryl-[acp] methyl ester + CO2 + Acyl-carrier protein (R10115, EC 2.3.1.179, 2.3.1.41). Catalysed by 3-oxoacyl-[acyl-carrier-protein] synthase I: fabF; 3-oxoacyl-[acyl-carrier-protein] synthase II: fabF1, fabF.
(3) 3-Ketoglutaryl-[acp] methyl ester <=> 3-Hydroxyglutaryl-[acp] methyl ester. 3-Ketoglutaryl-[acp] methyl ester + NADPH + H+ <=> 3-Hydroxyglutaryl-[acp] methyl ester + NADP+ (R10116, EC 1.1.1.100). Catalysed by 3-oxoacyl-[acyl-carrier protein] reductase: Hrubri_1159, fabG, tsaC.
(4) 3-Hydroxyglutaryl-[acp] methyl ester <=> Enoylglutaryl-[acp] methyl ester. 3-Hydroxyglutaryl-[acp] methyl ester <=> Enoylglutaryl-[acp] methyl ester + H2O (R10117, EC 4.2.1.59). Catalysed by 3-hydroxyacyl-[acyl-carrier-protein] dehydratase: fabZ.
(5) Enoylglutaryl-[acp] methyl ester <=> Glutaryl-[acp] methyl ester. Enoylglutaryl-[acp] methyl ester + NADPH + H+ <=> Glutaryl-[acp] methyl ester + NADP+ (R10118, EC 1.3.1.10). Catalysed by enoyl-[acyl-carrier protein] reductase I: fabI.
(6) Glutaryl-[acp] methyl ester <=> 3-Ketopimeloyl-[acp] methyl ester. Glutaryl-[acp] methyl ester + Malonyl-[acyl-carrier protein] <=> 3-Ketopimeloyl-[acp] methyl ester + CO2 + Acyl-carrier protein (R10119, EC 2.3.1.179, 2.3.1.41). Catalysed by 3-oxoacyl-[acyl-carrier-protein] synthase I: fabF; 3-oxoacyl-[acyl-carrier-protein] synthase II: fabF1, fabF.
(7) 3-Ketopimeloyl-[acp] methyl ester <=> 3-Hydroxypimeloyl-[acp] methyl ester. 3-Ketopimeloyl-[acp] methyl ester + NADPH + H+ <=> 3-Hydroxypimeloyl-[acp] methyl ester + NADP+ (R10120, EC 1.1.1.100). Catalysed by 3-oxoacyl-[acyl-carrier protein] reductase: Hrubri_1159, fabG, tsaC.
(8) 3-Hydroxypimeloyl-[acp] methyl ester <=> Enoylpimeloyl-[acp] methyl ester. 3-Hydroxypimeloyl-[acp] methyl ester <=> Enoylpimeloyl-[acp] methyl ester + H2O (R10121, EC 4.2.1.59). Catalysed by 3-hydroxyacyl-[acyl-carrier-protein] dehydratase: fabZ.
(9) Enoylpimeloyl-[acp] methyl ester <=> Pimeloyl-[acyl-carrier protein] methyl ester. Enoylpimeloyl-[acp] methyl ester + NADPH + H+ <=> Pimeloyl-[acyl-carrier protein] methyl ester + NADP+ (R10122, EC 1.3.1.10). Catalysed by enoyl-[acyl-carrier protein] reductase I: fabI.
(10) Pimeloyl-[acyl-carrier protein] methyl ester <=> Pimeloyl-[acyl-carrier protein]. Reaction R09725. No gene is listed for this step.

[Phenylacetate degradation, phenylaxetate => acetyl-CoA/succinyl-CoA (module M00878, partly present)]
(1) Phenylacetic acid <=> Phenylacetyl-CoA. ATP + Phenylacetic acid + CoA <=> AMP + Diphosphate + Phenylacetyl-CoA (R02539, EC 6.2.1.30). Catalysed by phenylacetate-CoA ligase: paaK (Hrubri_4066).
(2) Phenylacetyl-CoA <=> 2-(1,2-Epoxy-1,2-dihydrophenyl)acetyl-CoA. Phenylacetyl-CoA + Oxygen + NADPH + H+ <=> 2-(1,2-Epoxy-1,2-dihydrophenyl)acetyl-CoA + H2O + NADP+ (R09838, EC 1.14.13.149). Catalysed by ring-1,2-phenylacetyl-CoA epoxidase subunit PaaA: paaA (Hrubri_4058); ring-1,2-phenylacetyl-CoA epoxidase subunit PaaB: paaB (Hrubri_4059); ring-1,2-phenylacetyl-CoA epoxidase subunit PaaC: paaC (Hrubri_4060); ring-1,2-phenylacetyl-CoA epoxidase subunit PaaD: paaD (Hrubri_4061); ring-1,2-phenylacetyl-CoA epoxidase subunit PaaE: paaE (Hrubri_4062).
(3) 2-(1,2-Epoxy-1,2-dihydrophenyl)acetyl-CoA <=> 2-Oxepin-2(3H)-ylideneacetyl-CoA (R09837, EC 5.3.3.18). Catalysed by 2-(1,2-epoxy-1,2-dihydrophenyl)acetyl-CoA isomerase: paaG (Hrubri_4063).
(4) 2-Oxepin-2(3H)-ylideneacetyl-CoA <=> 3-Oxo-5,6-dehydrosuberyl-CoA semialdehyde. 2-Oxepin-2(3H)-ylideneacetyl-CoA + H2O <=> 3-Oxo-5,6-dehydrosuberyl-CoA semialdehyde (R09836, EC 3.3.2.12). Catalysed by oxepin-CoA hydrolase / 3-oxo-5,6-dehydrosuberyl-CoA semialdehyde dehydrogenase: paaN (Hrubri_4054).
(5) 3-Oxo-5,6-dehydrosuberyl-CoA semialdehyde <=> 3-Oxo-5,6-dehydrosuberyl-CoA. 3-Oxo-5,6-dehydrosuberyl-CoA semialdehyde + NADP+ + H2O <=> 3-Oxo-5,6-dehydrosuberyl-CoA + NADPH + H+ (R09820, EC 1.2.1.91). Catalysed by oxepin-CoA hydrolase / 3-oxo-5,6-dehydrosuberyl-CoA semialdehyde dehydrogenase: paaN.
(6) 3-Oxo-5,6-dehydrosuberyl-CoA <=> 5-Carboxy-2-pentenoyl-CoA. 3-Oxo-5,6-dehydrosuberyl-CoA + CoA <=> 5-Carboxy-2-pentenoyl-CoA + Acetyl-CoA (R09839, EC 2.3.1.223). Catalysed by 2-(1,2-epoxy-1,2-dihydrophenyl)acetyl-CoA isomerase: paaG.
(7) 5-Carboxy-2-pentenoyl-CoA <=> (3S)-3-Hydroxyadipyl-CoA. 5-Carboxy-2-pentenoyl-CoA + H2O <=> (3S)-3-Hydroxyadipyl-CoA (R06942, EC 4.2.1.17). Catalysed by enoyl-CoA hydratase: paaF, Hrubri_4068.
(8) (3S)-3-Hydroxyadipyl-CoA <=> 3-Oxoadipyl-CoA. (3S)-3-Hydroxyadipyl-CoA + NAD+ <=> 3-Oxoadipyl-CoA + NADH + H+ (R06941, EC 1.1.1.157). Catalysed by 3-hydroxybutyryl-CoA dehydrogenase: paaH (Hrubri_4064).
(9) 3-Oxoadipyl-CoA <=> Succinyl-CoA. Succinyl-CoA + Acetyl-CoA <=> CoA + 3-Oxoadipyl-CoA (R00829, EC 2.3.1.16). Catalysed by acetyl-CoA acyltransferase: phbA.

[Cobalamin biosynthesis, anaerobic, uroporphyrinogen III => sirohydrochlorin => cobyrinate a,c-diamide (module M00924, partly present)]
(1) Uroporphyrinogen III <=> Precorrin 2. 2 S-Adenosyl-L-methionine + Uroporphyrinogen III <=> 2 S-Adenosyl-L-homocysteine + Precorrin 2 (R03194, EC 2.1.1.107). Catalysed by uroporphyrin-III C-methyltransferase: cysG (Hrubri_3123); uroporphyrin-III C-methyltransferase: hemX (Hrubri_2945).
(2) Precorrin 2 <=> Sirohydrochlorin. Reaction R03947. No gene is listed for this step.
(3) Sirohydrochlorin <=> Cobalt-sirohydrochlorin. Sirohydrochlorin + Cobalt ion <=> Cobalt-sirohydrochlorin + 2 H+ (R05807, EC 4.99.1.3). Catalysed by sirohydrochlorin cobaltochelatase: Hrubri_3124.
(4) Cobalt-sirohydrochlorin <=> Cobalt-factor III. Cobalt-sirohydrochlorin + S-Adenosyl-L-methionine <=> Cobalt-factor III + S-Adenosyl-L-homocysteine (R05808, EC 2.1.1.151). Catalysed by precorrin-2/cobalt-factor-2 C20-methyltransferase: cbiL (Hrubri_2741).
(5) Cobalt-factor III <=> Cobalt-precorrin 4. Reaction R11580. No gene is listed for this step.
(6) Cobalt-precorrin 4 <=> Cobalt-precorrin 5A. Cobalt-precorrin 4 + S-Adenosyl-L-methionine <=> Cobalt-precorrin 5A + S-Adenosyl-L-homocysteine (R05810, EC 2.1.1.271). Catalysed by precorrin-4/cobalt-precorrin-4 C11-methyltransferase: cbiF (Hrubri_2740).
(7) Cobalt-precorrin 5A <=> Cobalt-precorrin 5B. Cobalt-precorrin 5A + H2O <=> Cobalt-precorrin 5B + Acetaldehyde (R07772, EC 3.7.1.12). Catalysed by cobalt-precorrin 5A hydrolase: cbiG (Hrubri_2739).
(8) Cobalt-precorrin 5B <=> Cobalt-precorrin 6. Cobalt-precorrin 5B + S-Adenosyl-L-methionine <=> Cobalt-precorrin 6 + S-Adenosyl-L-homocysteine (R07773, EC 2.1.1.195). Catalysed by cobalt-precorrin-5B (C1)-methyltransferase: cbiD (Hrubri_2742).
(9) Cobalt-precorrin 6 <=> Cobalt-dihydro-precorrin 6. Reaction R05812. No gene is listed for this step.
(10) Cobalt-dihydro-precorrin 6 <=> Cobalt-precorrin 7. Reaction R07774. No gene is listed for this step.
(11) Cobalt-precorrin 7 <=> Cobalt-precorrin 8. Cobalt-precorrin 7 + S-Adenosyl-L-methionine <=> Cobalt-precorrin 8 + S-Adenosyl-L-homocysteine (R07775, EC 2.1.1.289). Catalysed by cobalt-precorrin-7 (C5)-methyltransferase: cobL (Hrubri_2744).
(12) Cobalt-precorrin 8 <=> Cobyrinate (R05814, EC 5.4.99.60). Catalysed by precorrin-8X/cobalt-precorrin-8 methylmutase: cobH (Hrubri_2743).
(13) Cobyrinate <=> Cob(II)yrinate a,c diamide. Cobyrinate + 2 L-Glutamine + 2 ATP + 2 H2O <=> Cob(II)yrinate a,c diamide + 2 L-Glutamate + 2 ADP + 2 Orthophosphate (R05815, EC 6.3.5.11). Catalysed by cobyrinic acid a,c-diamide synthase: cobB (Hrubri_2735).

[C5 isoprenoid biosynthesis, non-mevalonate pathway (module M00096, partly present)]
(1) D-Glyceraldehyde 3-phosphate + Pyruvate <=> 1-Deoxy-D-xylulose 5-phosphate. Pyruvate + D-Glyceraldehyde 3-phosphate <=> 1-Deoxy-D-xylulose 5-phosphate + CO2 (R05636, EC 2.2.1.7). Catalysed by 1-deoxy-D-xylulose-5-phosphate synthase: dxs (Hrubri_3794).
(2) 1-Deoxy-D-xylulose 5-phosphate <=> 2-C-Methyl-D-erythritol 4-phosphate. 2-C-Methyl-D-erythritol 4-phosphate + NADP+ <=> 1-Deoxy-D-xylulose 5-phosphate + NADPH + H+ (R05688, EC 1.1.1.267). Catalysed by 1-deoxy-D-xylulose-5-phosphate reductoisomerase: dxr (Hrubri_2065).
(3) 2-C-Methyl-D-erythritol 4-phosphate <=> 4-(Cytidine 5'-diphospho)-2-C-methyl-D-erythritol. 2-C-Methyl-D-erythritol 4-phosphate + CTP <=> 4-(Cytidine 5'-diphospho)-2-C-methyl-D-erythritol + Diphosphate (R05633, EC 2.7.7.60). Catalysed by 2-C-methyl-D-erythritol 4-phosphate cytidylyltransferase: ispD (Hrubri_3044).
(4) 4-(Cytidine 5'-diphospho)-2-C-methyl-D-erythritol <=> 2-Phospho-4-(cytidine 5'-diphospho)-2-C-methyl-D-erythritol. 4-(Cytidine 5'-diphospho)-2-C-methyl-D-erythritol + ATP <=> 2-Phospho-4-(cytidine 5'-diphospho)-2-C-methyl-D-erythritol + ADP (R05634, EC 2.7.1.148). Catalysed by 4-diphosphocytidyl-2-C-methyl-D-erythritol kinase: ipk (Hrubri_3881).
(5) 2-Phospho-4-(cytidine 5'-diphospho)-2-C-methyl-D-erythritol <=> 2-C-Methyl-D-erythritol 2,4-cyclodiphosphate. 2-Phospho-4-(cytidine 5'-diphospho)-2-C-methyl-D-erythritol <=> 2-C-Methyl-D-erythritol 2,4-cyclodiphosphate + CMP (R05637, EC 4.6.1.12). Catalysed by 2-C-methyl-D-erythritol 2,4-cyclodiphosphate synthase: ispF (Hrubri_3045).
(6) 2-C-Methyl-D-erythritol 2,4-cyclodiphosphate <=> 1-Hydroxy-2-methyl-2-butenyl 4-diphosphate. 2-C-Methyl-D-erythritol 2,4-cyclodiphosphate + 2 Reduced ferredoxin <=> 1-Hydroxy-2-methyl-2-butenyl 4-diphosphate + H2O + 2 Oxidized ferredoxin (R08689, EC 1.17.7.1). Catalysed by (E)-4-hydroxy-3-methylbut-2-enyl-diphosphate synthase: gcpE (Hrubri_2975). Alternatively: 1-Hydroxy-2-methyl-2-butenyl 4-diphosphate + H2O + Oxidized flavodoxin <=> 2-C-Methyl-D-erythritol 2,4-cyclodiphosphate + Reduced flavodoxin (R10859, EC 1.17.7.3). Catalysed by (E)-4-hydroxy-3-methylbut-2-enyl-diphosphate synthase: gcpE.
(7) 1-Hydroxy-2-methyl-2-butenyl 4-diphosphate <=> Isopentenyl diphosphate. 1-Hydroxy-2-methyl-2-butenyl 4-diphosphate + 2 Reduced ferredoxin + 2 H+ <=> Isopentenyl diphosphate + 2 Oxidized ferredoxin + H2O (R05884, EC 1.17.7.4). Catalysed by 4-hydroxy-3-methylbut-2-en-1-yl diphosphate reductase: lytB (Hrubri_0993).
(8) Isopentenyl diphosphate <=> Dimethylallyl diphosphate. Reaction R01123. No gene is listed for this step.

[De novo pyrimidine biosynthesis, glutamine (+ PRPP) => UMP (module M00051, partly present)]
(1) L-Glutamine <=> Carbamoyl phosphate. 2 ATP + L-Glutamine + HCO3- + H2O <=> 2 ADP + Orthophosphate + L-Glutamate + Carbamoyl phosphate (R00575, EC 6.3.5.5). Catalysed by carbamoyl-phosphate synthase large subunit: carB (Hrubri_1199); carbamoyl-phosphate synthase small subunit: carA (Hrubri_1198).
(2) Carbamoyl phosphate <=> N-Carbamoyl-L-aspartate. Carbamoyl phosphate + L-Aspartate <=> Orthophosphate + N-Carbamoyl-L-aspartate (R01397, EC 2.1.3.2). Catalysed by aspartate carbamoyltransferase catalytic subunit: pyrB (Hrubri_0452), Hrubri_0884.
(3) N-Carbamoyl-L-aspartate <=> (S)-Dihydroorotate. (S)-Dihydroorotate + H2O <=> N-Carbamoyl-L-aspartate (R01993, EC 3.5.2.3). Catalysed by dihydroorotase: pyrX (Hrubri_0453), pyrC (Hrubri_3814).
(4) (S)-Dihydroorotate <=> Orotate. (S)-Dihydroorotate + Quinone <=> Orotate + Hydroquinone (R01868, EC 1.3.5.2). Catalysed by dihydroorotate dehydrogenase: pyrD (Hrubri_3245).
(5) Orotate + 5-Phospho-alpha-D-ribose 1-diphosphate <=> Orotidine 5'-phosphate. Orotidine 5'-phosphate + Diphosphate <=> Orotate + 5-Phospho-alpha-D-ribose 1-diphosphate (R01870, EC 2.4.2.10). Catalysed by orotate phosphoribosyltransferase: Hrubri_4625.
(6) Orotidine 5'-phosphate <=> UMP. Orotidine 5'-phosphate <=> UMP + CO2 (R00965, EC 4.1.1.23). Catalysed by orotidine-5'-phosphate decarboxylase: pyrF (Hrubri_3386).

[Leucine degradation, leucine => acetoacetate + acetyl-CoA (module M00036, partly present)]
(1) L-Leucine <=> 4-Methyl-2-oxopentanoate. L-Leucine + 2-Oxoglutarate <=> 4-Methyl-2-oxopentanoate + L-Glutamate (R01090, EC 2.6.1.42). Catalysed by branched-chain amino acid aminotransferase: ilvE.
(2) 4-Methyl-2-oxopentanoate + Enzyme N6-(lipoyl)lysine => [Dihydrolipoyllysine-residue (2-methylpropanoyl)transferase] S-(3-methylbutanoyl)dihydrolipoyllysine. Reaction R07601 then R07602. No gene is listed for this step.
(3) [Dihydrolipoyllysine-residue (2-methylpropanoyl)transferase] S-(3-methylbutanoyl)dihydrolipoyllysine <=> 3-Methylbutanoyl-CoA + Enzyme N6-(dihydrolipoyl)lysine. Reaction R04097. No gene is listed for this step.
(4) Enzyme N6-(dihydrolipoyl)lysine <=> Enzyme N6-(lipoyl)lysine. Reaction R07618 (lpdA), as in step 6 of module M00009.
(5) From the product of step 3: 3-Methylbutanoyl-CoA <=> 3-Methylcrotonyl-CoA. 3-Methylbutanoyl-CoA + FAD <=> 3-Methylcrotonyl-CoA + FADH2 (R04095, EC 1.3.8.4, 1.3.8.7). Catalysed by acyl-CoA dehydrogenase: caiA; isovaleryl-CoA dehydrogenase: Hrubri_4633.
(6) 3-Methylcrotonyl-CoA <=> 3-Methylglutaconyl-CoA. ATP + 3-Methylcrotonyl-CoA + HCO3- <=> ADP + Orthophosphate + 3-Methylglutaconyl-CoA (R04138, EC 6.4.1.4). Catalysed by 3-methylcrotonyl-CoA carboxylase alpha subunit: accC (Hrubri_4637); 3-methylcrotonyl-CoA carboxylase beta subunit: accA (Hrubri_4636).
(7) 3-Methylglutaconyl-CoA <=> (S)-3-Hydroxy-3-methylglutaryl-CoA. (S)-3-Hydroxy-3-methylglutaryl-CoA <=> 3-Methylglutaconyl-CoA + H2O (R02085, EC 4.2.1.18). Catalysed by methylglutaconyl-CoA hydratase: caiD (Hrubri_3091).
(8) (S)-3-Hydroxy-3-methylglutaryl-CoA <=> Acetoacetate. (S)-3-Hydroxy-3-methylglutaryl-CoA <=> Acetyl-CoA + Acetoacetate (R01360, EC 4.1.3.4). Catalysed by hydroxymethylglutaryl-CoA lyase: Hrubri_4640.

[Thiamine biosynthesis, prokaryotes, AIR (+ DXP/tyrosine) => TMP/TPP (module M00127, partly present)]
(1) Sulfur-carrier protein <=> Adenylyl-[sulfur-carrier protein]. Reaction R07459. No gene is listed for this step.
(2) Adenylyl-[sulfur-carrier protein] <=> Thiocarboxy-[sulfur-carrier protein]. Reaction R07461. No gene is listed for this step.
(3) New starting compound: L-Tyrosine <=> Iminoglycine. Reaction R10246. No gene is listed for this step.
(4) 1-Deoxy-D-xylulose 5-phosphate + Iminoglycine + Thiocarboxy-[sulfur-carrier protein] <=> 2-[(2R,5Z)-2-Carboxy-4-methylthiazol-5(2H)-ylidene]ethyl phosphate. 1-Deoxy-D-xylulose 5-phosphate + Iminoglycine + Thiocarboxy-[sulfur-carrier protein] <=> 2-[(2R,5Z)-2-Carboxy-4-methylthiazol-5(2H)-ylidene]ethyl phosphate + Sulfur-carrier protein + 2 H2O (R10247, EC 2.8.1.10). Catalysed by thiazole synthase: thiG (Hrubri_0412).
(5) 2-[(2R,5Z)-2-Carboxy-4-methylthiazol-5(2H)-ylidene]ethyl phosphate <=> 2-(2-Carboxy-4-methylthiazol-5-yl)ethyl phosphate. Reaction R09977. No gene is listed for this step.
(6) New starting compound: Aminoimidazole ribotide <=> 4-Amino-2-methyl-5-(phosphooxymethyl)pyrimidine. Aminoimidazole ribotide + S-Adenosyl-L-methionine <=> 4-Amino-2-methyl-5-(phosphooxymethyl)pyrimidine + 5'-Deoxyadenosine + L-Methionine + Formate + CO (R03472, EC 4.1.99.17). Catalysed by phosphomethylpyrimidine synthase: thiC (Hrubri_0410).
(7) 4-Amino-2-methyl-5-(phosphooxymethyl)pyrimidine <=> 4-Amino-5-hydroxymethyl-2-methylpyrimidine diphosphate. ATP + 4-Amino-2-methyl-5-(phosphooxymethyl)pyrimidine <=> ADP + 4-Amino-5-hydroxymethyl-2-methylpyrimidine diphosphate (R04509, EC 2.7.4.7). Catalysed by hydroxymethylpyrimidine/phosphomethylpyrimidine kinase: thiD (Hrubri_0413), thiD (Hrubri_3804).
(8) 4-Amino-5-hydroxymethyl-2-methylpyrimidine diphosphate + 2-(2-Carboxy-4-methylthiazol-5-yl)ethyl phosphate <=> Thiamin monophosphate. 4-Amino-5-hydroxymethyl-2-methylpyrimidine diphosphate + 2-(2-Carboxy-4-methylthiazol-5-yl)ethyl phosphate <=> Thiamin monophosphate + Diphosphate + CO2 (R10712, EC 2.5.1.3). Catalysed by thiamine-phosphate pyrophosphorylase: thiE (Hrubri_0414).
(9) Thiamin monophosphate <=> Thiamin diphosphate. ATP + Thiamin monophosphate <=> ADP + Thiamin diphosphate (R00617, EC 2.7.4.16). Catalysed by thiamine-monophosphate kinase: thiL (Hrubri_3383).

[Pyridoxal phosphate biosynthesis, erythrose-4P => pyridoxal-P (module M00124, partly present)]
(1) D-Erythrose 4-phosphate <=> 4-Phospho-D-erythronate. Reaction R01825. No gene is listed for this step.
(2) 4-Phospho-D-erythronate <=> 2-Oxo-3-hydroxy-4-phosphobutanoate. Reaction R04210. No gene is listed for this step.
(3) 2-Oxo-3-hydroxy-4-phosphobutanoate <=> O-Phospho-4-hydroxy-L-threonine. O-Phospho-4-hydroxy-L-threonine + 2-Oxoglutarate <=> 2-Oxo-3-hydroxy-4-phosphobutanoate + L-Glutamate (R05085, EC 2.6.1.52). Catalysed by phosphoserine aminotransferase: serC.
(4) O-Phospho-4-hydroxy-L-threonine <=> 2-Amino-3-oxo-4-phosphonooxybutyrate. O-Phospho-4-hydroxy-L-threonine + NAD+ <=> 2-Amino-3-oxo-4-phosphonooxybutyrate + NADH + H+ (R05681, EC 1.1.1.262). Catalysed by 4-hydroxythreonine-4-phosphate dehydrogenase: pdxA (Hrubri_0674).
(5) 2-Amino-3-oxo-4-phosphonooxybutyrate <=> 3-Amino-2-oxopropyl phosphate. 2-Amino-3-oxo-4-phosphonooxybutyrate <=> 3-Amino-2-oxopropyl phosphate + CO2 (R07406, EC 1.1.1.262). Catalysed by 4-hydroxythreonine-4-phosphate dehydrogenase: pdxA.
(6) 3-Amino-2-oxopropyl phosphate <=> Pyridoxine phosphate. 3-Amino-2-oxopropyl phosphate + 1-Deoxy-D-xylulose 5-phosphate <=> Pyridoxine phosphate + Orthophosphate + 2 H2O (R05838, EC 2.6.99.2). Catalysed by pyridoxine 5-phosphate synthase: pdxJ (Hrubri_1823).
(7) Pyridoxine phosphate <=> Pyridoxal phosphate. Pyridoxine phosphate + Oxygen <=> Hydrogen peroxide + Pyridoxal phosphate (R00278, EC 1.4.3.5). Catalysed by pyridoxamine 5'-phosphate oxidase: pdxH (Hrubri_0647).

[Trehalose biosynthesis, D-glucose-1P => trehalose (module M00565, partly present)]
(1) D-Glucose 1-phosphate <=> ADP-glucose. Reaction R00948. No gene is listed for this step.
(2) ADP-glucose <=> Amylose. ADP-glucose + Amylose <=> ADP + Amylose (R02421, EC 2.4.1.21). Catalysed by starch synthase: glgA (Hrubri_2580).
(3) Amylose <=> Starch (R02110, EC 2.4.1.18). Catalysed by 1,4-alpha-glucan branching enzyme: glgB (Hrubri_2579).
(4) Starch <=> Maltodextrin. Starch + n H2O <=> (n+1) Maltodextrin (R11261, EC 3.2.1.68). Catalysed by isoamylase: glgX (Hrubri_2578).
(5) Maltodextrin <=> 1-alpha-D-[(1->4)-alpha-D-Glucosyl](n-1)-alpha-D-glucopyranoside (R01824, EC 5.4.99.15). Catalysed by (1->4)-alpha-D-glucan 1-alpha-D-glucosylmutase: treY (Hrubri_2575).
(6) 1-alpha-D-[(1->4)-alpha-D-Glucosyl](n-1)-alpha-D-glucopyranoside <=> alpha,alpha-Trehalose. 1-alpha-D-[(1->4)-alpha-D-Glucosyl](n-1)-alpha-D-glucopyranoside + H2O <=> alpha,alpha-Trehalose + Maltodextrin (R11256, EC 3.2.1.141). Catalysed by maltooligosyltrehalose trehalohydrolase: treZ (Hrubri_2577).

[GABA (gamma-Aminobutyrate) shunt (module M00027, partly present)]
(1) L-Glutamate <=> 4-Aminobutanoate. Reaction R00261. No gene is listed for this step.
(2) 4-Aminobutanoate <=> Succinate semialdehyde. 4-Aminobutanoate + 2-Oxoglutarate <=> Succinate semialdehyde + L-Glutamate (R01648, EC 2.6.1.19). Catalysed by 4-aminobutyrate aminotransferase: puuE (Hrubri_0882). Alternatively: 4-Aminobutanoate + Pyruvate <=> Succinate semialdehyde + L-Alanine (R10178, EC 2.6.1.96). Catalysed by 4-aminobutyrate---pyruvate transaminase: Hrubri_0930.
(3) Succinate semialdehyde <=> Succinate. Succinate semialdehyde + NAD+ + H2O <=> Succinate + NADH + H+ (R00713, EC 1.2.1.16). Catalysed by succinate-semialdehyde dehydrogenase / glutarate-semialdehyde dehydrogenase: gabD (Hrubri_0877), gabD (Hrubri_0932), Hrubri_1265, gabD1 (Hrubri_2549), gabD1 (Hrubri_4396). Alternatively: Succinate semialdehyde + NADP+ + H2O <=> Succinate + NADPH + H+ (R00714, EC 1.2.1.16, 1.2.1.79). Catalysed by succinate-semialdehyde dehydrogenase / glutarate-semialdehyde dehydrogenase: gabD, Hrubri_1265, gabD1.

[Pyrimidine degradation, uracil => beta-alanine, thymine => 3-aminoisobutanoate (module M00046, partly present)]
(1) Uracil <=> 5,6-Dihydrouracil. Reaction R00978 or R00977. No gene is listed for this step.
(2) 5,6-Dihydrouracil <=> 3-Ureidopropionate. 5,6-Dihydrouracil + H2O <=> 3-Ureidopropionate (R02269, EC 3.5.2.2). Catalysed by dihydropyrimidinase: Hrubri_1288, Hrubri_3731.
(3) 3-Ureidopropionate <=> beta-Alanine. 3-Ureidopropionate + H2O <=> beta-Alanine + CO2 + Ammonia (R00905, EC 3.5.1.6). Catalysed by beta-ureidopropionase / N-carbamoyl-L-amino-acid hydrolase: Hrubri_3271, Hrubri_4604.
(4) New starting compound: Thymine <=> (R)-5,6-Dihydrothymine. Reaction R01415 or R11026. No gene is listed for this step.
(5) (R)-5,6-Dihydrothymine <=> (R)-3-Ureidoisobutyrate. (R)-5,6-Dihydrothymine + H2O <=> (R)-3-Ureidoisobutyrate (R03055, EC 3.5.2.2). Catalysed by dihydropyrimidinase: Hrubri_1288, Hrubri_3731.
(6) (R)-3-Ureidoisobutyrate <=> (R)-3-Amino-2-methylpropanoate. (R)-3-Ureidoisobutyrate + H2O <=> (R)-3-Amino-2-methylpropanoate + CO2 + Ammonia (R04666, EC 3.5.1.6). Catalysed by beta-ureidopropionase / N-carbamoyl-L-amino-acid hydrolase: Hrubri_3271, Hrubri_4604.

[ADP-LDmanHep biosynthesis, sedoheptulose-7P => ADP-LDmanHep (module M00064, partly present)]
(1) Sedoheptulose 7-phosphate <=> D-glycero-beta-D-manno-Heptose 7-phosphate (R05645, EC 5.3.1.28). Catalysed by D-sedoheptulose 7-phosphate isomerase: Hrubri_4311, gmhA (Hrubri_4621).
(2) D-glycero-beta-D-manno-Heptose 7-phosphate <=> D-glycero-beta-D-manno-Heptose 1,7-bisphosphate. ATP + D-glycero-beta-D-manno-Heptose 7-phosphate <=> ADP + D-glycero-beta-D-manno-Heptose 1,7-bisphosphate (R05646, EC 2.7.1.167). Catalysed by D-glycero-beta-D-manno-heptose-7-phosphate kinase: rfaE (Hrubri_3652).
(3) D-glycero-beta-D-manno-Heptose 1,7-bisphosphate <=> D-glycero-beta-D-manno-Heptose 1-phosphate. D-glycero-beta-D-manno-Heptose 1,7-bisphosphate + H2O <=> D-glycero-beta-D-manno-Heptose 1-phosphate + Orthophosphate (R05647, EC 3.1.3.82). Catalysed by D-glycero-D-manno-heptose 1,7-bisphosphate phosphatase: Hrubri_0684.
(4) D-glycero-beta-D-manno-Heptose 1-phosphate <=> ADP-D-glycero-beta-D-manno-heptose. ATP + D-glycero-beta-D-manno-Heptose 1-phosphate <=> Diphosphate + ADP-D-glycero-beta-D-manno-heptose (R05644, EC 2.7.7.70). Catalysed by D-glycero-beta-D-manno-heptose 1-phosphate adenylyltransferase: Hrubri_4105.
(5) ADP-D-glycero-beta-D-manno-heptose <=> ADP-L-glycero-beta-D-manno-heptose. Reaction R05176. No gene is listed for this step.

[Purine degradation, xanthine => urea (module M00546, partly present)]
(1) Xanthine <=> Urate. Reaction R02103 (xdhA, xdhB), as in step 7 of module M00958.
(2) Urate <=> 5-Hydroxyisourate. Urate + NADH + H+ + Oxygen <=> 5-Hydroxyisourate + NAD+ + H2O (R09514, EC 1.14.13.113). Catalysed by FAD-dependent urate hydroxylase: Hrubri_1468.
(3) 5-Hydroxyisourate <=> 5-Hydroxy-2-oxo-4-ureido-2,5-dihydro-1H-imidazole-5-carboxylate. 5-Hydroxyisourate + H2O <=> 5-Hydroxy-2-oxo-4-ureido-2,5-dihydro-1H-imidazole-5-carboxylate (R06601, EC 3.5.2.17). Catalysed by 5-hydroxyisourate hydrolase: uraH (Hrubri_3265).
(4) 5-Hydroxy-2-oxo-4-ureido-2,5-dihydro-1H-imidazole-5-carboxylate <=> (S)-Allantoin. Reaction R06604. No gene is listed for this step.
(5) (S)-Allantoin <=> Allantoate. (S)-Allantoin + H2O <=> Allantoate (R02425, EC 3.5.2.5). Catalysed by allantoinase: Hrubri_4184.
(6) Allantoate <=> Urea. Reaction R02422. No gene is listed for this step.

[CDP-Abe biosynthesis, Glc-1P => CDP-Abe (module M01030, partly present)]
(1) D-Glucose 1-phosphate <=> CDP-glucose. CTP + D-Glucose 1-phosphate <=> Diphosphate + CDP-glucose (R00956, EC 2.7.7.33). Catalysed by glucose-1-phosphate cytidylyltransferase: Hrubri_4307.
(2) CDP-glucose <=> CDP-4-dehydro-6-deoxy-D-glucose. CDP-glucose <=> CDP-4-dehydro-6-deoxy-D-glucose + H2O (R02426, EC 4.2.1.45). Catalysed by CDP-glucose 4,6-dehydratase: rfbG (Hrubri_4298), rfbG (Hrubri_4345).
